Tyrosine, Tryptophan, and Phenylalanine Metabolism in an organism or community that the file does not name
Subsystem of ModelinRefCondition_dgdg181_c (bgoli/cbmpy-dev), a genome-scale metabolic model of an organism or community that the file does not name. It holds 19 reactions.
The model file names no subsystems; reactions are grouped by the subsystem or pathway that their identifiers have in BiGG, VMH, KEGG or MetaCyc, so a group may be only a fragment of its pathway.

reaction | equation | compartment | EC | gene rule | PMID
TYRTA: tyrosine transaminase | 2-Oxoglutarate + L-Tyrosine <=> 3-(4-Hydroxyphenyl)pyruvate + L-Glutamate | cytosol | 2.6.1.1, 2.6.1.5, 2.6.1.57 | - | -
PHETA1: phenylalanine transaminase | 2-Oxoglutarate + L-Phenylalanine <=> L-Glutamate + Phenylpyruvate | cytosol | 2.6.1.1, 2.6.1.5, 2.6.1.57 | - | -
SHKK: shikimate kinase | ATP + Shikimate => ADP + H+ + Shikimate 5-phosphate | cytosol | 2.7.1.71 | - | -
CHORS: chorismate synthase | 5-O-(1-Carboxyvinyl)-3-phosphoshikimate => Phosphate + chorismate | cytosol | 4.2.3.5 | - | -
ANS: anthranilate synthase | L-Glutamine + chorismate => H+ + L-Glutamate + Pyruvate + Anthranilate | cytosol | 4.1.3.27 | - | -
ANPRT: anthranilate phosphoribosyltransferase | 5-Phospho-alpha-D-ribose 1-diphosphate + Anthranilate => Diphosphate + N-(5-Phospho-D-ribosyl)anthranilate | cytosol | 2.4.2.18 | - | -
PRAIi: phosphoribosylanthranilate isomerase (irreversible) | N-(5-Phospho-D-ribosyl)anthranilate => 1-(2-Carboxyphenylamino)-1-deoxy-D-ribulose 5-phosphate | cytosol | 5.3.1.24 | - | -
IGPS: indole-3-glycerol-phosphate synthase | H+ + 1-(2-Carboxyphenylamino)-1-deoxy-D-ribulose 5-phosphate => CO2 + H2O + C'-(3-Indolyl)-glycerol 3-phosphate | cytosol | 4.1.1.48 | - | -
TRPS3: Tryptophan synthase (indoleglycerol phosphate) | C'-(3-Indolyl)-glycerol 3-phosphate => Glyceraldehyde 3-phosphate + Indole | cytosol | 4.1.2.8, 4.2.1.20 | - | -
TRPS2: Tryptophan synthase (indole) | Indole + L-Serine <=> L-Tryptophan + H2O | cytosol | 4.2.1.122, 4.2.1.20 | - | -
TRPS1: tryptophan synthase (indoleglycerol phosphate) | L-Serine + C'-(3-Indolyl)-glycerol 3-phosphate => H2O + Glyceraldehyde 3-phosphate + L-Tryptophan | cytosol | 4.2.1.20 | - | -
CHORM: chorismate mutase | chorismate => Prephenate | cytosol | 5.4.99.5 | - | -
PPNDH: prephenate dehydratase | H+ + Prephenate => CO2 + H2O + Phenylpyruvate | cytosol | 4.2.1.51, 4.2.1.91 | - | -
PPND: prephenate dehydrogenase | Nicotinamide adenine dinucleotide + Prephenate => Nicotinamide adenine dinucleotide - reduced + 3-(4-Hydroxyphenyl)pyruvate + CO2 | cytosol | 1.3.1.12 | - | -
AMID3: amidase | H2O + Indole-3-acetamide => Ammonium + Indole-3-acetate | cytosol | 3.5.1.4 | - | -
AMID2: amidase | H2O + 2-Phenylacetamide => Ammonium + Phenylacetic acid | cytosol | 3.5.1.11, 3.5.1.4 | - | -
DDPA: 3-deoxy-D-arabino-heptulosonate 7-phosphate synthetase | H2O + D-Erythrose 4-phosphate + Phosphoenolpyruvate => Phosphate + 2-Dehydro-3-deoxy-D-arabino-heptonate 7-phosphate | cytosol | 2.5.1.54 | - | -
DHQS: 3-dehydroquinate synthase | 2-Dehydro-3-deoxy-D-arabino-heptonate 7-phosphate => Phosphate + 3-Dehydroquinate | cytosol | 4.2.3.4 | - | -
DHQTi: 3-dehydroquinate dehydratase, irreversible | 3-Dehydroquinate => H2O + 3-Dehydroshikimate | cytosol | 4.2.1.10 | - | -